Cardiolipin Biosynthesis CL(8:0/10:0/i-24:0/25:0) (SMP0306838)

Organism: Mus musculus
Category: Metabolite Pathway / Metabolic

Summary
Cardiolipin (CL) is an important component of the inner mitochondrial membrane where it constitutes about 20% of the total lipid composition. It is essential for the optimal function of numerous enzymes that are involved in mitochondrial energy metabolism (Wikipedia). Cardiolipin biosynthesis occurs mainly in the mitochondria, but there also exists an alternative synthesis route for CDP-diacylglycerol that takes place in the endoplasmic reticulum. This second route may supplement this pathway. All membrane-localized enzymes are coloured dark green in the image. First, dihydroxyacetone phosphate (or glycerone phosphate) from glycolysis is used by the cytosolic enzyme glycerol-3-phosphate dehydrogenase [NAD(+)] to synthesize sn-glycerol 3-phosphate. Second, the mitochondrial outer membrane enzyme glycerol-3-phosphate acyltransferase esterifies an acyl-group to the sn-1 position of sn-glycerol 3-phosphate to form 1-acyl-sn-glycerol 3-phosphate (lysophosphatidic acid or LPA). Third, the enzyme 1-acyl-sn-glycerol-3-phosphate acyltransferase converts LPA into phosphatidic acid (PA or 1,2-diacyl-sn-glycerol 3-phosphate) by esterifying an acyl-group to the sn-2 position of the glycerol backbone. PA is then transferred to the inner mitochondrial membrane to continue cardiolipin synthesis. Fourth, magnesium-dependent phosphatidate cytidylyltransferase catalyzes the conversion of PA into CDP-diacylglycerol. Fifth, CDP-diacylglycerol--glycerol-3-phosphate 3-phosphatidyltransferase synthesizes phosphatidylglycerophosphate (PGP). Sixth, phosphatidylglycerophosphatase and protein-tyrosine phosphatase dephosphorylates PGP to form phosphatidylglycerol (PG). Last, cardiolipin synthase catalyzes the synthesis of cardiolipin by transferring a phosphatidyl group from a second CDP-diacylglycerol to PG. It requires a divalent metal cation cofactor.

References
PMID 3027100, PMID 3755721, PMID 3015943, PMID 1721057, PMID 16682971, PMID 16141072